Model Exported from COBRA Toolbox (hongzhonglu/yeast_GEM_multi_omics_analysis): Biosynthesis of unsaturated fatty acids
Organism: Saccharomyces cerevisiae S288C
31 reactions and 8 genes.

- H2O + stearoyl-CoA → coenzyme A + H+ + stearate in the cytoplasm. peroxisomal acyl-CoA thioesterase, encoded by TES1.
- lauroyl-CoA + malonyl-CoA + H+ → carbon dioxide + coenzyme A + 3-oxotetradecanoyl-CoA in the cytoplasm. elongase I (3-oxotetradecanoyl-CoA), encoded by ELO1.
- H+ + 3-oxotetradecanoyl-CoA + NADPH → NADP(+) + (S)-3-hydroxytetradecanoyl-CoA in the cytoplasm. B-ketoacyl-CoA reductase ((S)-3-hydroxytetradecanoyl-CoA), encoded by IFA38.
- (S)-3-hydroxytetradecanoyl-CoA ⇌ H2O + trans-tetradec-2-enoyl-CoA in the cytoplasm. B-hydroxyacyl-CoA dehydratase (trans-tetradec-2-enoyl-CoA), encoded by PHS1.
- H+ + NADPH + trans-tetradec-2-enoyl-CoA → myristoyl-CoA + NADP(+) in the cytoplasm. trans-2-enoyl-CoA reductase (n-C14:0CoA), encoded by TSC13.
- malonyl-CoA + H+ + myristoyl-CoA → carbon dioxide + coenzyme A + 3-oxopalmitoyl-CoA in the cytoplasm. elongase I (3-oxopalmitoyl-CoA), encoded by ELO1.
- H+ + 3-oxopalmitoyl-CoA + NADPH → NADP(+) + (S)-3-hydroxypalmitoyl-CoA in the cytoplasm. B-ketoacyl-CoA reductase ((S)-3-hydroxypalmitoyl-CoA), encoded by IFA38.
- (S)-3-hydroxypalmitoyl-CoA ⇌ H2O + trans-hexadec-2-enoyl-CoA in the cytoplasm. B-hydroxyacyl-CoA dehydratase (trans-hexadec-2-enoyl-CoA), encoded by PHS1.
- H+ + NADPH + trans-hexadec-2-enoyl-CoA → palmitoyl-CoA + NADP(+) in the cytoplasm. trans-2-enoyl-CoA reductase (n-C16:0CoA), encoded by TSC13.
- malonyl-CoA + H+ + palmitoyl-CoA → carbon dioxide + coenzyme A + 3-oxooctadecanoyl-CoA in the cytoplasm. elongase II (3-oxooctadecanoyl-CoA), encoded by ELO2.
- H+ + 3-oxooctadecanoyl-CoA + NADPH → NADP(+) + 3-hydroxyoctadecanoyl-CoA in the cytoplasm. B-ketoacyl-CoA reductase (3-hydroxyoctadecanoyl-CoA), encoded by IFA38.
- 3-hydroxyoctadecanoyl-CoA ⇌ H2O + trans-octadec-2-enoyl-CoA in the cytoplasm. B-hydroxyacyl-CoA dehydratase (trans-octadec-2-enoyl-CoA), encoded by PHS1.
- H+ + NADPH + trans-octadec-2-enoyl-CoA → stearoyl-CoA + NADP(+) in the cytoplasm. trans-2-enoyl-CoA reductase (n-C18:0CoA), encoded by TSC13.
- malonyl-CoA + H+ + stearoyl-CoA → carbon dioxide + coenzyme A + 3-oxoicosanoyl-CoA in the cytoplasm. elongase II or III (3-oxoicosanoyl-CoA), encoded by ELO2 or ELO3.
- H+ + 3-oxoicosanoyl-CoA + NADPH → NADP(+) + 3-hydroxyicosanoyl-CoA in the cytoplasm. B-ketoacyl-CoA reductase (3-hydroxyicosanoyl-CoA), encoded by IFA38.
- 3-hydroxyicosanoyl-CoA ⇌ H2O + trans-icos-2-enoyl-CoA in the cytoplasm. B-hydroxyacyl-CoA dehydratase (trans-icos-2-enoyl-CoA), encoded by PHS1.
- H+ + NADPH + trans-icos-2-enoyl-CoA → icosanoyl-CoA + NADP(+) in the cytoplasm. trans-2-enoyl-CoA reductase (n-C20:0CoA), encoded by TSC13.
- malonyl-CoA + H+ + icosanoyl-CoA → carbon dioxide + coenzyme A + 3-oxodocosanoyl-CoA in the cytoplasm. elongase II or III (3-oxodocosanoyl-CoA), encoded by ELO2 or ELO3.
- H+ + 3-oxodocosanoyl-CoA + NADPH → NADP(+) + 3-hydroxydocosanoyl-CoA in the cytoplasm. B-ketoacyl-CoA reductase (3-hydroxydocosanoyl-CoA), encoded by IFA38.
- 3-hydroxydocosanoyl-CoA ⇌ H2O + trans-docos-2-enoyl-CoA in the cytoplasm. B-hydroxyacyl-CoA dehydratase (trans-docos-2-enoyl-CoA), encoded by PHS1.
- H+ + NADPH + trans-docos-2-enoyl-CoA → docosanoyl-CoA + NADP(+) in the cytoplasm. trans-2-enoyl-CoA reductase (n-C22:0CoA), encoded by TSC13.
- malonyl-CoA + H+ + docosanoyl-CoA → carbon dioxide + coenzyme A + 3-oxotetracosanoyl-CoA in the cytoplasm. elongase II or III (3-oxotetracosanoyl-CoA), encoded by ELO2 or ELO3.
- H+ + 3-oxotetracosanoyl-CoA + NADPH → NADP(+) + 3-hydroxytetracosanoyl-CoA in the cytoplasm. B-ketoacyl-CoA reductase (3-hydroxytetracosanoyl-CoA), encoded by IFA38. MetaNetX ID curated (PR #220)
- 3-hydroxytetracosanoyl-CoA → H2O + trans-tetracos-2-enoyl-CoA in the cytoplasm. B-hydroxyacyl-CoA dehydratase (trans-tetracos-2-enoyl-CoA), encoded by PHS1. MetaNetX ID curated (PR #220) | rxnDirection curated (PR #227)
- H+ + NADPH + trans-tetracos-2-enoyl-CoA → tetracosanoyl-CoA + NADP(+) in the cytoplasm. trans-2-enoyl-CoA reductase (n-C24:0CoA), encoded by TSC13.
- H+ + stearoyl-CoA + oxygen + NADH → 2 H2O + NAD + oleoyl-CoA in the cytoplasm. stearoyl-CoA desaturase (n-C18:0CoA -> n-C18:1CoA), ER membrane, encoded by OLE1.
- H+ + palmitoyl-CoA + oxygen + NADH → 2 H2O + palmitoleoyl-CoA(4-) + NAD in the cytoplasm. palmitoyl-CoA desaturase (n-C16:0CoA -> n-C16:1CoA), ER membrane, encoded by OLE1.
- H+ + 3-oxohexacosanoyl-CoA + NADPH → NADP(+) + (S)-3-hydroxyhexacosanoyl-CoA in the cytoplasm. B-ketoacyl-CoA reductase ((S)-3-hydroxyhexacosanoyl-CoA), encoded by IFA38.
- (S)-3-hydroxyhexacosanoyl-CoA ⇌ H2O + trans-hexacos-2-enoyl-CoA in the cytoplasm. B-hydroxyacyl-CoA dehydratase (trans-hexacos-2-enoyl-CoA), encoded by PHS1.
- H+ + NADPH + trans-hexacos-2-enoyl-CoA → NADP(+) + hexacosanoyl-CoA in the cytoplasm. trans-2-enoyl-CoA reductase (n-C26:0CoA), encoded by TSC13.
- H2O + trans-2,cis-9-octadecadienoyl-CoA → coenzyme A + H+ + (9Z,12Z)-octadecadienoate in the cytoplasm. palmitoyl-CoA hydrolase, no gene assigned. metabolites observed in metabolomics data (PR #156)

Genes: TES1, ELO1, ELO2, ELO3, IFA38, PHS1, TSC13, OLE1